One subsystem of Solarfood_original (AzizBenA/iABA974_SoF1_GEM), a genome-scale metabolic model of an organism or community that the file does not name: 9 reactions and 1 gene.
The model file names no subsystems; reactions are grouped by the subsystem or pathway that their identifiers have in BiGG, VMH, KEGG or MetaCyc, so a group may be only a fragment of its pathway.

- L-Arginine [extracellular space] + ATP [cytosol] + H2O [cytosol] -> ADP [cytosol] + L-Arginine [cytosol] + H+ [cytosol] + Phosphate [cytosol]. L-arginine transport via ABC system (EC 3.6.3.21), encoded by AAFOLC_13000.
- L-Asparagine [extracellular space] + ATP [cytosol] + H2O [cytosol] -> ADP [cytosol] + L-Asparagine [cytosol] + H+ [cytosol] + Phosphate [cytosol]. L-asparagine transport via ABC system, encoded by AAFOLC_13000.
- ATP [cytosol] + Glycine [extracellular space] + H2O [cytosol] -> ADP [cytosol] + Glycine [cytosol] + H+ [cytosol] + Phosphate [cytosol]. Glycine transport via ABC system, encoded by AAFOLC_13000.
- ATP [cytosol] + H2O [cytosol] + L-Lysine [extracellular space] -> ADP [cytosol] + H+ [cytosol] + L-Lysine [cytosol] + Phosphate [cytosol]. L-lysine transport via ABC system (EC 3.6.3.21), encoded by AAFOLC_13000.
- ATP [cytosol] + H2O [cytosol] + L-Phenylalanine [extracellular space] -> ADP [cytosol] + H+ [cytosol] + L-Phenylalanine [cytosol] + Phosphate [cytosol]. PHEabc, encoded by AAFOLC_13000.
- ATP [cytosol] + H2O [cytosol] + L-Serine [extracellular space] -> ADP [cytosol] + H+ [cytosol] + Phosphate [cytosol] + L-Serine [cytosol]. L-serine transport via ABC system, encoded by AAFOLC_13000.
- ATP [cytosol] + H2O [cytosol] + L-Threonine [extracellular space] -> ADP [cytosol] + H+ [cytosol] + Phosphate [cytosol] + L-Threonine [cytosol]. L-threonine transport via ABC system, encoded by AAFOLC_13000.
- ATP [cytosol] + H2O [cytosol] + L-Tryptophan [extracellular space] -> ADP [cytosol] + H+ [cytosol] + Phosphate [cytosol] + L-Tryptophan [cytosol]. TRPabc, encoded by AAFOLC_13000.
- ATP [cytosol] + H2O [cytosol] + L-Tyrosine [extracellular space] -> ADP [cytosol] + H+ [cytosol] + Phosphate [cytosol] + L-Tyrosine [cytosol]. TYRabc, encoded by AAFOLC_13000.

Subsystem: ATP-driven transport